Model Exported from COBRA Toolbox (duartetorreserick/Genome-scale_metabolic_reconstruction): linoleate biosynthesis I (plants)
Organism: an organism or community that the file does not name
3 reactions and 4 genes.
The model file names no subsystems; reactions are grouped by the subsystem or pathway that their identifiers have in BiGG, VMH, KEGG or MetaCyc, so a group may be only a fragment of its pathway.

reaction | equation | compartment | EC | gene rule | PMID
RXN-16036 | 2 H+ + oxygen + 2 a reduced ferredoxin [iron-sulfur] cluster + a [glycerolipid]-oleate => 2 H2O + a [glycerolipid]-linoleate + 2 an oxidized ferredoxin [iron-sulfur] cluster | cytosol | 1.14.19.23 | G_PHVUL.003G156600 | -
RXN-16045 | coenzyme A + a [glycerolipid]-linoleate => linoleoyl-CoA + a glycerolipid | cytosol | 2.3.1.23 | - | -
RXN-9669 | 2 H+ + oxygen + 2 a ferrocytochrome b5 + a [glycerolipid]-oleate => 2 H2O + a [glycerolipid]-linoleate + 2 a ferricytochrome b5 | cytosol | 1.14.19.22 | G_PHVUL.007G023400 or G_PHVUL.007G259500 or G_PHVUL.001G142100 | -